Bdellovibrio bacteriovorus HD100 SEED model (ModelSEED/ProjectNotebooks): Exchange and demand reactions
Organism: Bdellovibrio bacteriovorus HD100
59 reactions.

Boundary reactions, extracellular, both ways: Mg; ala-L-Thr-L; ocdca; Urea; Citrate; Thiamin; Na+; H+; met-L-ala-L; Zn2+; L-Isoleucine; Gly-Leu; Co2+; Gly-Gln; L-Leucine; Maltose; Ca2+; Ala-Leu; H2O; O2; ala-L-glu-L; Cu2+; Cd2+; gly-asp-L; Gly-Cys; Butyrate; gly-pro-L; CO2; Hg2+; Sulfate; L-alanylglycine; K+; Thyminose; L-Glutamate; Amylotriose; Gly-Phe; Acetoacetate; Ala-His; Spermidine; D-Ribose; L-Valine; Cl-; ala-L-asp-L; Phosphate; Gly-Tyr; gly-glu-L; L-Tryptophan; Maltohexaose; gly-asn-L; fe3; Fe2+; Folate; Putrescine; Pb; Mn2+; Cys-Gly; Ala-Gln; Gly-Met.
Boundary reactions, cytosol, both ways: Biomass.